One subsystem of EMBL GEMs Neisseria mucosa C102, a genome-scale metabolic model of Neisseria mucosa C102: 21 reactions and 10 genes.
The model file names no subsystems; reactions are grouped by the subsystem or pathway that their identifiers have in BiGG, VMH, KEGG or MetaCyc, so a group may be only a fragment of its pathway.

1. Homoserine O trans acetylase, EC 2.3.1.31
   Acetyl-CoA + L-Homoserine ⇌ CoA + O Acetyl L homoserine  (cytosol)
   Genes: WP_003747140.1 and WP_003747142.1

2. O acetylhomoserine  thiol  lyase, EC 2.5.1.49
   Hydrogen sulfide + O Acetyl L homoserine → Acetate + H+ + L-Homocysteine  (cytosol)
   Genes: WP_003745993.1 or WP_003746489.1

3. Methionine synthase, EC 2.1.1.13
   5-Methyltetrahydrofolate + L-Homocysteine → H+ + L-Methionine + 5,6,7,8-Tetrahydrofolate  (cytosol)
   Genes: WP_003745555.1

4. Methionine adenosyltransferase, EC 2.5.1.6
   ATP + H2O + L-Methionine → S-Adenosyl-L-methionine + Phosphate + Diphosphate  (cytosol)
   Genes: WP_003745540.1

5. Cytosine 5 methyltransferase, EC 2.1.1.37
   S-Adenosyl-L-methionine + Cytosine ⇌ S-Adenosyl-L-homocysteine + H+ + 5-Methylcytosine  (cytosol)

6. S-adenosylhomocysteine nucleosidase, EC 3.2.2.9
   S-Adenosyl-L-homocysteine + H2O → Adenine + S-Ribosyl-L-homocysteine  (cytosol)
   Genes: WP_003747243.1

7. S-ribosylhomocysteine cleavage enzyme, EC 4.4.1.21
   S-Ribosyl-L-homocysteine → 4,5-dihydroxy-2,3-pentanedione + L-Homocysteine  (cytosol)
   Genes: WP_003748227.1

8. 4,5-dihydroxy-2,3-pentanedione cyclization (spontaneous)
   4,5-dihydroxy-2,3-pentanedione → H2O + 4-hydroxy-5-methyl-3(2H)-furanone  (cytosol)
   Genes: none (spontaneous)

9. METS, EC 2.1.1.13
   5-Methyltetrahydrofolate + L-Homocysteine → L-Methionine + 5,6,7,8-Tetrahydrofolate  (cytosol)
   Genes: WP_003745555.1

10. Methionine g lyase, EC 4.4.1.11
   H2O + L-Methionine → 2-Oxobutanoate + Ammonium + Methanethiol  (cytosol)
   Genes: WP_003747403.1

11. Methionine oxidation (spontaneous)
   Hydrogen peroxide + L-Methionine → H2O + L-Methionine Sulfoxide  (cytosol)
   Genes: none (spontaneous)

12. L-methionine-S-oxide reductase, EC 1.8.4.14
   L-Methionine Sulfoxide + Reduced thioredoxin → H2O + L-Methionine + Oxidized thioredoxin  (cytosol)
   Genes: WP_036493918.1

13. Methionine oxidation 2 (spontaneous)
   Hydrogen peroxide + L-Methionine → H2O + L-methionine-R-sulfoxide  (cytosol)
   Genes: none (spontaneous)

14. L-methionine-R-sulfoxide reductase, EC 1.8.4.14
   L-methionine-R-sulfoxide + Reduced thioredoxin → H2O + L-Methionine + Oxidized thioredoxin  (cytosol)
   Genes: WP_036493918.1

15. Metb1, EC 2.5.1.48
   L-Cysteine + O Acetyl L homoserine → Acetate + L-Cystathionine + H+  (cytosol)
   Genes: WP_003746489.1

16. Cystathionine g lyase, EC 4.4.1.1
   L-Cystathionine + H2O → 2-Oxobutanoate + L-Cysteine + Ammonium  (cytosol)
   Genes: WP_003746489.1

17. O-succinylhomoserine lyase (L-cysteine), EC 2.5.1.48
   L-Cysteine + O-Succinyl-L-homoserine → L-Cystathionine + H+ + Succinate  (cytosol)
   Genes: WP_003746489.1

18. Cystathionine b-lyase, EC 4.4.1.8
   L-Cystathionine + H2O → L-Homocysteine + Ammonium + Pyruvate  (cytosol)
   Genes: WP_003747403.1

19. Homoserine O-succinyltransferase, EC 2.3.1.46
   L-Homoserine + Succinyl-CoA → CoA + O-Succinyl-L-homoserine  (cytosol)

20. O-succinylhomoserine lyase (H2S), EC 2.5.1.48
   Hydrogen sulfide + O-Succinyl-L-homoserine → H+ + L-Homocysteine + Succinate  (cytosol)
   Genes: WP_003746489.1

21. O succinylhomoserine lyase  elimination   reversible, EC 4.2.99.9
   H2O + O-Succinyl-L-homoserine → 2-Oxobutanoate + H+ + Ammonium + Succinate  (cytosol)
   Genes: WP_003746489.1

Subsystem: Methionine Metabolism